Pyruvate metabolism in an organism or community that the file does not name
Subsystem of MicrobacteriumCGR1_model (morganerobert/MEMOTE-scores-Microbacterium-sp.CGR1-Acidithiobacillus-ferroxidans), a genome-scale metabolic model of an organism or community that the file does not name. It holds 5 reactions and 6 genes.
The model file names no subsystems; reactions are grouped by the subsystem or pathway that their identifiers have in BiGG, VMH, KEGG or MetaCyc, so a group may be only a fragment of its pathway.

1. Acetate kinase (ACKr), EC 2.7.2.1, 2.7.2.15
   Acetate + ATP <=> Acetyl phosphate + ADP  (cytosol)
   Genes: AKG07_08135 or AKG07_08135

2. Phosphotransacetylase (PTAr), EC 2.3.1.8
   Acetyl-CoA + Phosphate <=> Acetyl phosphate + CoA  (cytosol)
   Genes: AKG07_08140 or AKG07_08140

3. Acetyl-CoA synthetase (ACS), EC 6.2.1.1
   Acetate + ATP + CoA => Acetyl-CoA + AMP + Diphosphate  (cytosol)
   Genes: (AKG07_08035 or AKG07_05955) or (AKG07_08035 or AKG07_05955)

4. alcohol dehydrogenase (ethanol) (ALCD2x), EC 1.1.1.1, 1.1.1.71
   Ethanol + NAD+ <=> Acetaldehyde + H+ + NADH  (cytosol)
   Genes: AKG07_14110

5. D-lactate dehydrogenase (LDH_D), EC 1.1.1.28
   D-Lactate + NAD+ <=> H+ + NADH + Pyruvate  (cytosol)
   Genes: AKG07_17140

Genes: AKG07_08135, AKG07_08035, AKG07_05955, AKG07_14110, AKG07_17140, AKG07_08140